1653434.9 (emmamglass/ProbioticsAndWomensHealth): Amino sugar and nucleotide sugar metabolism
Organism: Sellimonas intestinalis
17 reactions and 19 genes.
The model file names no subsystems; reactions are grouped by the subsystem or pathway that their identifiers have in BiGG, VMH, KEGG or MetaCyc, so a group may be only a fragment of its pathway.
Gene identifiers with a prefix, such as csci:HDCHBGLK_00667, appear to be sequence matches in KEGG and can belong to other species.

1. UDP-N-acetylmuramate:NADP+ oxidoreductase, EC 1.1.1.158, 1.3.1.98
   NADP + UDP-MurNAc <-> UDP-N-acetylglucosamine enolpyruvate + NADPH + H+  (cytosol)
   Genes: csci:HDCHBGLK_00667

2. UDP-N-acetylmuramate:NADP+ oxidoreductase, EC 1.1.1.158, 1.3.1.98
   UDP-MurNAc + NAD <-> NADH + H+ + UDP-N-acetylglucosamine enolpyruvate  (cytosol)
   Genes: csci:HDCHBGLK_00667

3. N-Acetyl-D-glucosamine-6-phosphate amidohydrolase, EC 3.5.1.25
   N-Acetyl-D-glucosamine 6-phosphate + H2O <-> Acetate + D-Glucosamine phosphate  (cytosol)
   Genes: rto:RTO_23870 or tki:TKV_c01920

4. D-Glucosamine-6-Phosphate Aminohydrolase (Ketol Isomerizing), EC 3.5.99.6
   D-Glucosamine phosphate + H2O <-> 6-O-phosphonato-beta-D-fructofuranose + NH3  (cytosol)
   Genes: rgn:RGna_10655

5. Phosphoglucosamine Mutase, EC 5.4.2.10
   D-Glucosamine phosphate <-> D-Glucosamine1-phosphate  (cytosol)
   Genes: rgn:RGna_08770

6. Glucosamine-1-Phosphate N-Acetyltransferase, EC 2.3.1.157
   Acetyl-CoA + D-Glucosamine1-phosphate -> CoA + H+ + N-Acetyl-D-glucosamine1-phosphate  (cytosol)
   Genes: det:DET0529

7. Udp-N-Acetylglucosamine Diphosphorylase, EC 2.7.7.23
   N-Acetyl-D-glucosamine1-phosphate + UTP <-> PPi + UDP-N-acetylglucosamine  (cytosol)
   Genes: det:DET0529

8. Udp-N-Acetylglucosamine Hydro-Lyase (Inverting; Udp-2-Acetamido-2,6-Dideoxy-Beta-L-Arabino-Hexos-4-Ulose-Forming), EC 4.2.1.115
   UDP-N-acetylglucosamine -> UDP-2-acetamido-2,6-dideoxy-beta-L-arabino-4-hexulose + H2O  (cytosol)
   Genes: gah:GAH_01467 or ppm:PPSC2_20125

9. UDP-N-acetyl-D-glucosamine 2-epimerase, EC 5.1.3.14
   UDP-N-acetylglucosamine <-> UDP-N-acetyl-D-mannosamine  (cytosol)
   Genes: btho:Btheta7330_01876 or sub:SUB1029

10. UDP-N-acetyl-D-glucosamine:NAD+ 6-oxidoreductase, EC 1.1.1.136
   H2O + 2 NAD + UDP-N-acetylglucosamine <-> UDP-N-acetyl-D-glucosaminouronate + 2 NADH + 3 H+  (cytosol)
   Genes: dori:FH5T_09095

11. Phosphoenolpyruvate:Udp-N-Acetyl-D-Glucosamine 1-Carboxyvinyl-Transferase, EC 2.5.1.7
   UDP-N-acetylglucosamine + Phosphoenolpyruvate -> UDP-N-acetylglucosamine enolpyruvate + Phosphate  (cytosol)
   Genes: rgn:RGna_12815

12. chitobiose N-acetylglucosaminohydrolase, EC 3.2.1.52
   Chitobiose + H2O <-> 2 N-Acetyl-beta-D-glucosamine  (cytosol)
   Genes: rix:RO1_17480 or aaxa:NCTC10138_00181 or bhan:CGC63_14660

13. rxn07474, EC 2.6.1.87, 2.6.1.92
   UDP-L-Ara4O + L-Glutamate <-> UDP-L-Ara4N + 2-Oxoglutarate  (cytosol)
   Genes: dor:Desor_5325 or bbm:BN115_0139

14. phosphoenolpyruvate:N-acetyl-D-mannosamine C-(1-carboxyvinyl)transferase (phosphate-hydrolysing, 2-carboxy-2-oxoethyl-forming), EC 2.5.1.56
   N-Acetyl-D-mannosamine + H2O + Phosphoenolpyruvate -> Phosphate + 5-acetamido-3,5-dideoxy-D-glycero-beta-D-galacto-non-2-ulopyranosonate  (cytosol)
   Genes: ssut:TL13_1188

15. CTP:N-acetylneuraminate cytidylyltransferase, EC 2.7.7.43
   5-acetamido-3,5-dideoxy-D-glycero-beta-D-galacto-non-2-ulopyranosonate + CTP -> CMP-N-acetylneuraminate + PPi + H+  (cytosol)
   Genes: psai:C3B54_111625

16. Phosphoenolpyruvate:N-Acetyl-D-Mannosamine-6-Phosphate C-(1-Carboxyvinyl)Transferase (Phosphate-Hydrolysing, 2-Carboxy-2-Oxoethyl-Forming), EC 2.5.1.56, 2.5.1.57
   N-Acetylmannosamine 6-phosphate + H2O + Phosphoenolpyruvate -> N-Acetylneuraminate 9-phosphate + Phosphate  (cytosol)
   Genes: ssut:TL13_1188

17. Ctp:N-Glycoloylneuraminate Cytidylyltransferase, EC 2.7.7.43
   NeuNGc + CTP -> CMP-NeuNGc + PPi + H+  (cytosol)
   Genes: psai:C3B54_111625